KBase model GCF_000007805.1: Transport, Inner Membrane
Organism: Pseudomonas syringae pv. tomato str. DC3000
52 reactions and 104 genes.
The model file names no subsystems; reactions are grouped by the subsystem or pathway that their identifiers have in BiGG, VMH, KEGG or MetaCyc, so a group may be only a fragment of its pathway.

- H2O [cytosol] + ATP [cytosol] + Ornithine [extracellular space] → ADP [cytosol] + Phosphate [cytosol] + Ornithine [cytosol] + H+ [cytosol]. ornithine transport via ABC system (EC 3.6.3.21), encoded by PSPTO_RS21440 [PSPTO_4136].
- H2O [cytosol] + ATP [cytosol] + Xylose [extracellular space] → ADP [cytosol] + Phosphate [cytosol] + H+ [cytosol] + Xylose [cytosol]. D-xylose transport via ABC system, encoded by xylF [PSPTO_3003] and PSPTO_RS12475 [PSPTO_2399] and xylG [PSPTO_3004] and PSPTO_RS15555 [PSPTO_3005].
- H2O [cytosol] + ATP [cytosol] + Cbl [extracellular space] → ADP [cytosol] + Phosphate [cytosol] + H+ [cytosol] + Cbl [cytosol]. Cob(1)alamin transport via ABC system (EC 3.6.3.33), encoded by PSPTO_RS14760 [PSPTO_2853].
- Phosphoenolpyruvate [cytosol] + GLUM [extracellular space] ⇌ Pyruvate [cytosol] + D-Glucosamine phosphate [cytosol]. D-glucosamine transport via PEP:Pyr PTS, encoded by ptsP [PSPTO_0954].
- Phosphoenolpyruvate [cytosol] + D-Fructose [extracellular space] ⇌ Pyruvate [cytosol] + D-fructose-1-phosphate [cytosol]. D-fructose transport via PEP:Pyr PTS, encoded by ptsP [PSPTO_0954] and PSPTO_RS05045 [PSPTO_0956].
- Phosphoenolpyruvate [cytosol] + D-Mannitol [extracellular space] ⇌ Pyruvate [cytosol] + D-mannitol-1-phosphate [cytosol]. mannitol transport via PEP:Pyr PTS, encoded by ptsP [PSPTO_0954].
- Phosphoenolpyruvate [cytosol] + Maltose [extracellular space] ⇌ Pyruvate [cytosol] + maltose-6-phosphate [cytosol]. maltose transport via PEP:Pyr PTS, encoded by PSPTO_RS04715 [PSPTO_0890] or ptsP [PSPTO_0954].
- Phosphoenolpyruvate [cytosol] + Sucrose [extracellular space] ⇌ Pyruvate [cytosol] + 6-Phosphosucrose [cytosol]. sucrose transport via PEP:Pyr PTS, encoded by ptsP [PSPTO_0954].
- Phosphoenolpyruvate [cytosol] + Dulcose [extracellular space] ⇌ Pyruvate [cytosol] + Galactitol 1-phosphate [cytosol]. Galactitol transport via PEP:Pyr PTS, encoded by ptsP [PSPTO_0954].
- Phosphoenolpyruvate [cytosol] + N-Acetyl-D-glucosamine [extracellular space] ⇌ Pyruvate [cytosol] + N-Acetyl-D-glucosamine 6-phosphate [cytosol]. N-Acetyl-D-glucosamine transport via PEP:Pyr PTS, encoded by ptsP [PSPTO_0954].
- Phosphoenolpyruvate [cytosol] + Ursin [extracellular space] ⇌ Pyruvate [cytosol] + Arbutin-6P [cytosol]. arbutin transport via PEP:Pyr PTS, encoded by ptsP [PSPTO_0954].
- Phosphoenolpyruvate [cytosol] + Sorbitol [extracellular space] ⇌ Pyruvate [cytosol] + Sorbitol 6-phosphate [cytosol]. D-sorbitol transport via PEP:Pyr PTS, encoded by ptsP [PSPTO_0954].
- Phosphoenolpyruvate [cytosol] + D-Mannose [extracellular space] ⇌ Pyruvate [cytosol] + D-mannose-6-phosphate [cytosol]. D-mannose transport via PEP:Pyr PTS, encoded by ptsP [PSPTO_0954].
- D-Glucose [extracellular space] + Phosphoenolpyruvate [cytosol] ⇌ Pyruvate [cytosol] + D-glucose-6-phosphate [cytosol]. D-glucose transport via PEP:Pyr PTS, encoded by ptsP [PSPTO_0954].
- Phosphoenolpyruvate [cytosol] + TRHL [extracellular space] ⇌ Pyruvate [cytosol] + Trehalose 6-phosphate [cytosol]. trehalose transport via PEP:Pyr PTS, encoded by ptsP [PSPTO_0954].
- H2O [cytosol] + ATP [cytosol] + Glycerol-3-phosphate [extracellular space] → ADP [cytosol] + Phosphate [cytosol] + H+ [cytosol] + Glycerol-3-phosphate [cytosol]. ATP phosphohydrolase (glycerol-3-phosphate-importing) (EC 3.6.3.20, 7.6.2.j), encoded by (PSPTO_RS03490 [PSPTO_0661] and PSPTO_RS19340 [PSPTO_3739]) or PSPTO_RS03505 [PSPTO_0664] or (PSPTO_RS03495 [PSPTO_0662] and PSPTO_RS19330 [PSPTO_3737]) or (PSPTO_RS03500 [PSPTO_0663] and PSPTO_RS19335 [PSPTO_3738] and PSPTO_RS19320 [PSPTO_3735]).
- H2O [cytosol] + ATP [cytosol] + L-Leucine [extracellular space] → ADP [cytosol] + Phosphate [cytosol] + H+ [cytosol] + L-Leucine [cytosol]. nonpolar-amino-acid-transporting ATPase (EC 3.6.3.22), encoded by (PSPTO_RS25405 [PSPTO_4915] and PSPTO_RS21305 [PSPTO_4112]) or PSPTO_RS25425 [PSPTO_4919] or (PSPTO_RS21295 [PSPTO_4110] and livM [PSPTO_4917]) or (PSPTO_RS25410 [PSPTO_4916] and livG [PSPTO_4111] and PSPTO_RS15475 [PSPTO_2990]) or (PSPTO_RS25420 [PSPTO_4918] and livH [PSPTO_4109] and PSPTO_RS15470 [PSPTO_2989]) or PSPTO_RS21285 [PSPTO_4108].
- H2O [cytosol] + ATP [cytosol] + L-Methionine [extracellular space] → ADP [cytosol] + Phosphate [cytosol] + L-Methionine [cytosol] + H+ [cytosol]. nonpolar-amino-acid-transporting ATPase (EC 3.6.3.22), encoded by PSPTO_RS26815 [PSPTO_5189] and PSPTO_RS27180 [PSPTO_5261] and PSPTO_RS27175 [PSPTO_5260] and PSPTO_RS26805 [PSPTO_5187] and PSPTO_RS26955 [PSPTO_5216].
- Succinate [extracellular space] + 2 H+ [extracellular space] ⇌ Succinate [cytosol] + 2 H+ [cytosol]. succinate transport via proton symport (2 H), encoded by PSPTO_RS08785 [PSPTO_1682].
- H2O [cytosol] + ATP [cytosol] + L-Histidine [extracellular space] → ADP [cytosol] + Phosphate [cytosol] + H+ [cytosol] + L-Histidine [cytosol]. ATP phosphohydrolase (polar-amino-acid-importing) (EC 3.6.3.21), encoded by PSPTO_RS21445 [PSPTO_4137] or (PSPTO_RS21460 [PSPTO_4140] and PSPTO_RS27690 [PSPTO_5357]) or (PSPTO_RS21450 [PSPTO_4138] and PSPTO_RS09525 [PSPTO_1828]).
- H2O [cytosol] + ATP [cytosol] + ethanesulfonate [extracellular space] → ADP [cytosol] + Phosphate [cytosol] + H+ [cytosol] + ethanesulfonate [cytosol]. ethanesulfonate transport via ABC system, encoded by PSPTO_RS09345 [PSPTO_1791] and PSPTO_RS09375 [PSPTO_1796] and PSPTO_RS09330 [PSPTO_1788] and PSPTO_RS27470 [PSPTO_5316] and ssuC [PSPTO_5315] and ssuB [PSPTO_5314] and PSPTO_RS09380 [PSPTO_1797].
- H2O [cytosol] + ATP [cytosol] + Taurine [extracellular space] → ADP [cytosol] + Phosphate [cytosol] + H+ [cytosol] + Taurine [cytosol]. ATP phosphohydrolase (taurine-importing) (EC 3.6.3.36, 3.A.1.17.-), encoded by (PSPTO_RS09345 [PSPTO_1791] and PSPTO_RS09375 [PSPTO_1796] and PSPTO_RS09330 [PSPTO_1788] and PSPTO_RS27470 [PSPTO_5316] and ssuC [PSPTO_5315] and ssuB [PSPTO_5314] and PSPTO_RS09380 [PSPTO_1797]) or (PSPTO_RS01855 [PSPTO_0350] and PSPTO_RS12595 [PSPTO_2423] and PSPTO_RS14405 [PSPTO_2788]) or (tauB [PSPTO_5320] and PSPTO_RS26855 [PSPTO_5197]) or (tauA [PSPTO_5319] and PSPTO_RS12900 [PSPTO_2486] and PSPTO_RS26845 [PSPTO_5195]) or (PSPTO_RS26850 [PSPTO_5196] and tauC [PSPTO_5321]).
- H2O [cytosol] + ATP [cytosol] + Spermidine [extracellular space] → ADP [cytosol] + Phosphate [cytosol] + H+ [cytosol] + Spermidine [cytosol]. spermidine transport via ABC system (EC 3.6.3.31), encoded by PSPTO_RS02950 [PSPTO_0565] and PSPTO_RS02935 [PSPTO_0562] and potA [PSPTO_5303] and PSPTO_RS27390 [PSPTO_5301] and PSPTO_RS02940 [PSPTO_0563] and PSPTO_RS02945 [PSPTO_0564] and PSPTO_RS27395 [PSPTO_5302].
- H2O [cytosol] + ATP [cytosol] + D-Methionine [extracellular space] → ADP [cytosol] + Phosphate [cytosol] + H+ [cytosol] + D-Methionine [cytosol]. D-methionine transport via ABC system (EC 7.4.2.j), encoded by PSPTO_RS26815 [PSPTO_5189] and PSPTO_RS27180 [PSPTO_5261] and PSPTO_RS27175 [PSPTO_5260] and PSPTO_RS26805 [PSPTO_5187] and PSPTO_RS26955 [PSPTO_5216].
- H2O [cytosol] + ATP [cytosol] + L-Lysine [extracellular space] → ADP [cytosol] + Phosphate [cytosol] + L-Lysine [cytosol] + H+ [cytosol]. ATP phosphohydrolase (polar-amino-acid-importing) (EC 3.6.3.21), encoded by PSPTO_RS21440 [PSPTO_4136].
- H2O [cytosol] + ATP [cytosol] + Putrescine [extracellular space] → ADP [cytosol] + Phosphate [cytosol] + H+ [cytosol] + Putrescine [cytosol]. putrescine transport via ABC system (EC 3.6.3.31), encoded by PSPTO_RS02950 [PSPTO_0565] and PSPTO_RS02935 [PSPTO_0562] and potA [PSPTO_5303] and PSPTO_RS27390 [PSPTO_5301] and PSPTO_RS02940 [PSPTO_0563] and PSPTO_RS02945 [PSPTO_0564] and PSPTO_RS27395 [PSPTO_5302].
- H+ [extracellular space] + Glucuronate [extracellular space] ⇌ H+ [cytosol] + Glucuronate [cytosol]. D-glucuronate transport via proton symport, reversible (EC 2.A.1.14.-), encoded by PSPTO_RS26970 [PSPTO_5219].
- H2O [cytosol] + ATP [cytosol] + L-Arabinose [extracellular space] → ADP [cytosol] + Phosphate [cytosol] + H+ [cytosol] + L-Arabinose [cytosol]. L-arabinose transport via ABC system, encoded by PSPTO_RS13650 [PSPTO_2638] or araG [PSPTO_2639] or araH [PSPTO_2640].
- H2O [cytosol] + ATP [cytosol] + Amylotriose [extracellular space] → ADP [cytosol] + Phosphate [cytosol] + H+ [cytosol] + Amylotriose [cytosol]. ATP phosphohydrolase (disaccharide-importing) (EC 3.6.3.18), encoded by PSPTO_RS04715 [PSPTO_0890] or (PSPTO_RS04710 [PSPTO_0889] and PSPTO_RS04700 [PSPTO_0887] and PSPTO_RS04705 [PSPTO_0888] and PSPTO_RS04695 [PSPTO_0886]).
- H+ [extracellular space] + D-Galacturonate [extracellular space] ⇌ H+ [cytosol] + D-Galacturonate [cytosol]. D-galacturonate transport via proton symport, reversible (EC 2.A.1.14.-), encoded by PSPTO_RS26970 [PSPTO_5219].
- 2 H+ [extracellular space] + Fumarate [extracellular space] ⇌ 2 H+ [cytosol] + Fumarate [cytosol]. Fumarate transport via proton symport (2 H), encoded by PSPTO_RS08785 [PSPTO_1682].
- H2O [cytosol] + ATP [cytosol] + L-Aspartate [extracellular space] → ADP [cytosol] + Phosphate [cytosol] + L-Aspartate [cytosol] + H+ [cytosol]. ATP phosphohydrolase (polar-amino-acid-importing) (EC 3.6.3.21), encoded by PSPTO_RS15070 [PSPTO_2915] and PSPTO_RS21630 [PSPTO_4172] and PSPTO_RS21635 [PSPTO_4173] and PSPTO_RS21640 [PSPTO_4174] and PSPTO_RS15065 [PSPTO_2914] and PSPTO_RS15060 [PSPTO_2913] and PSPTO_RS21625 [PSPTO_4171].
- L-Aspartate [extracellular space] + 2 H+ [extracellular space] ⇌ L-Aspartate [cytosol] + 2 H+ [cytosol]. Aspartate transport via proton symport (2 H), encoded by PSPTO_RS08785 [PSPTO_1682].
- H2O [cytosol] + ATP [cytosol] + Maltose [extracellular space] → ADP [cytosol] + Phosphate [cytosol] + H+ [cytosol] + Maltose [cytosol]. Maltose-ABC transport (EC 3.6.3.18, 3.6.3.19, 3.A.1.1.-), encoded by PSPTO_RS04715 [PSPTO_0890] or PSPTO_RS04695 [PSPTO_0886] or (PSPTO_RS04710 [PSPTO_0889] and PSPTO_RS04700 [PSPTO_0887] and PSPTO_RS04705 [PSPTO_0888]).
- H+ [extracellular space] + Acetoacetate [extracellular space] ⇌ H+ [cytosol] + Acetoacetate [cytosol]. acetoacetate transport via proton symport, encoded by PSPTO_RS17895 [PSPTO_3457].
- H+ [extracellular space] + Butyrate [extracellular space] ⇌ H+ [cytosol] + Butyrate [cytosol]. Butyrate transport via proton symport, reversible, encoded by PSPTO_RS17895 [PSPTO_3457].
- H2O [cytosol] + ATP [cytosol] + L-Glutamate [extracellular space] → ADP [cytosol] + Phosphate [cytosol] + L-Glutamate [cytosol] + H+ [cytosol]. ATP phosphohydrolase (polar-amino-acid-importing) (EC 3.6.3.21), encoded by PSPTO_RS15070 [PSPTO_2915] and PSPTO_RS21630 [PSPTO_4172] and PSPTO_RS21635 [PSPTO_4173] and PSPTO_RS21640 [PSPTO_4174] and PSPTO_RS15060 [PSPTO_2913] and PSPTO_RS15065 [PSPTO_2914] and PSPTO_RS21625 [PSPTO_4171].
- H2O [cytosol] + ATP [cytosol] + Isethionate [extracellular space] → ADP [cytosol] + Phosphate [cytosol] + H+ [cytosol] + Isethionate [cytosol]. Isethionate transport via ABC system, encoded by PSPTO_RS09345 [PSPTO_1791] and PSPTO_RS09375 [PSPTO_1796] and PSPTO_RS09330 [PSPTO_1788] and PSPTO_RS27470 [PSPTO_5316] and ssuC [PSPTO_5315] and ssuB [PSPTO_5314] and PSPTO_RS09380 [PSPTO_1797].
- H2O [cytosol] + ATP [cytosol] + butanesulfonate [extracellular space] → ADP [cytosol] + Phosphate [cytosol] + H+ [cytosol] + butanesulfonate [cytosol]. butanesulfonate transport via ABC system, encoded by PSPTO_RS09345 [PSPTO_1791] and PSPTO_RS09375 [PSPTO_1796] and PSPTO_RS09330 [PSPTO_1788] and PSPTO_RS27470 [PSPTO_5316] and ssuC [PSPTO_5315] and ssuB [PSPTO_5314] and PSPTO_RS09380 [PSPTO_1797].
- H2O [cytosol] + ATP [cytosol] + BET [extracellular space] → ADP [cytosol] + Phosphate [cytosol] + H+ [cytosol] + BET [cytosol]. Glycine betaine transport via ABC system (EC 3.A.1.12.-), encoded by (PSPTO_RS23675 [PSPTO_4575] and PSPTO_RS15830 [PSPTO_3060] and PSPTO_RS27245 [PSPTO_5273]) or (PSPTO_RS00880 [PSPTO_0166] and proX [PSPTO_3058]).
- H+ [extracellular space] + D-Mucic acid [extracellular space] ⇌ H+ [cytosol] + D-Mucic acid [cytosol]. D-galactarte transport via proton symport, reversible (EC 2.A.3.1.-), encoded by PSPTO_RS23545 [PSPTO_4548].
- 2 H+ [extracellular space] + L-Malate [extracellular space] ⇌ 2 H+ [cytosol] + L-Malate [cytosol]. Malate transport via proton symport (2 H), encoded by PSPTO_RS08785 [PSPTO_1682].
- H2O [cytosol] + ATP [cytosol] + L-Proline [extracellular space] → ADP [cytosol] + Phosphate [cytosol] + H+ [cytosol] + L-Proline [cytosol]. nonpolar-amino-acid-transporting ATPase (EC 3.6.3.22), encoded by (PSPTO_RS23675 [PSPTO_4575] and PSPTO_RS15830 [PSPTO_3060] and PSPTO_RS27245 [PSPTO_5273]) or (PSPTO_RS00880 [PSPTO_0166] and proX [PSPTO_3058]).
- Mn2+ [extracellular space] + H+ [extracellular space] → Mn2+ [cytosol] + H+ [cytosol]. manganese transport in via proton symport (EC 2.A.55.-.-), encoded by PSPTO_RS12960 [PSPTO_2499].
- H2O [cytosol] + ATP [cytosol] + L-Arginine [extracellular space] → ADP [cytosol] + Phosphate [cytosol] + L-Arginine [cytosol] + H+ [cytosol]. ATP phosphohydrolase (polar-amino-acid-importing) (EC 3.6.3.21, 3.A.1.3.-), encoded by PSPTO_RS27700 [PSPTO_5359].
- H2O [cytosol] + ATP [cytosol] + D-Ribose [extracellular space] → ADP [cytosol] + Phosphate [cytosol] + H+ [cytosol] + D-Ribose [cytosol]. monosaccharide-transporting ATPase (EC 3.6.3.17), encoded by PSPTO_RS12290 [PSPTO_2367] and PSPTO_RS07145 [PSPTO_1359] and PSPTO_RS15500 [PSPTO_2995] and rbsD [PSPTO_2372] and PSPTO_RS12295 [PSPTO_2368] and PSPTO_RS12480 [PSPTO_2400] and PSPTO_RS07140 [PSPTO_1358] and PSPTO_RS12470 [PSPTO_2398] and PSPTO_RS12300 [PSPTO_2369] and PSPTO_1161.
- H2O [cytosol] + ATP [cytosol] + Sulfoacetate [extracellular space] → ADP [cytosol] + Phosphate [cytosol] + H+ [cytosol] + Sulfoacetate [cytosol]. sulfoacetate transport via ABC system, encoded by PSPTO_RS09345 [PSPTO_1791] and PSPTO_RS09375 [PSPTO_1796] and PSPTO_RS09330 [PSPTO_1788] and PSPTO_RS27470 [PSPTO_5316] and ssuC [PSPTO_5315] and ssuB [PSPTO_5314] and PSPTO_RS09380 [PSPTO_1797].
- H2O [cytosol] + ATP [cytosol] + Maltohexaose [extracellular space] → ADP [cytosol] + Phosphate [cytosol] + H+ [cytosol] + Maltohexaose [cytosol]. maltohexaose transport via ABC system, encoded by PSPTO_RS04715 [PSPTO_0890] or PSPTO_RS04705 [PSPTO_0888] or PSPTO_RS04700 [PSPTO_0887] or PSPTO_RS04695 [PSPTO_0886] or PSPTO_RS04710 [PSPTO_0889].
- H2O [cytosol] + ATP [cytosol] + L-Isoleucine [extracellular space] → ADP [cytosol] + Phosphate [cytosol] + H+ [cytosol] + L-Isoleucine [cytosol]. nonpolar-amino-acid-transporting ATPase (EC 3.6.3.22), encoded by (PSPTO_RS25405 [PSPTO_4915] and PSPTO_RS21305 [PSPTO_4112]) or PSPTO_RS25425 [PSPTO_4919] or (PSPTO_RS21295 [PSPTO_4110] and livM [PSPTO_4917]) or (PSPTO_RS15475 [PSPTO_2990] and livG [PSPTO_4111] and PSPTO_RS25410 [PSPTO_4916]) or (PSPTO_RS25420 [PSPTO_4918] and livH [PSPTO_4109] and PSPTO_RS15470 [PSPTO_2989]).
- H2O [cytosol] + ATP [cytosol] + methanesulfonate [extracellular space] → ADP [cytosol] + Phosphate [cytosol] + H+ [cytosol] + methanesulfonate [cytosol]. methanesulfonate transport via ABC system, encoded by PSPTO_RS09345 [PSPTO_1791] and PSPTO_RS09375 [PSPTO_1796] and PSPTO_RS09330 [PSPTO_1788] and PSPTO_RS27470 [PSPTO_5316] and ssuC [PSPTO_5315] and ssuB [PSPTO_5314] and PSPTO_RS09380 [PSPTO_1797].
- H2O [cytosol] + ATP [cytosol] + L-Glutamine [extracellular space] → ADP [cytosol] + Phosphate [cytosol] + L-Glutamine [cytosol] + H+ [cytosol]. ATP phosphohydrolase (polar-amino-acid-importing) (EC 3.6.3.21, 7.4.2.1), encoded by PSPTO_RS14350 [PSPTO_2778] and PSPTO_RS14340 [PSPTO_2776] and PSPTO_RS14335 [PSPTO_2775] and PSPTO_RS15055 [PSPTO_2912] and PSPTO_RS27110 [PSPTO_5248] and PSPTO_RS15575 [PSPTO_3009].
- H2O [cytosol] + ATP [cytosol] + L-Valine [extracellular space] → ADP [cytosol] + Phosphate [cytosol] + H+ [cytosol] + L-Valine [cytosol]. nonpolar-amino-acid-transporting ATPase (EC 3.6.3.22), encoded by (PSPTO_RS25405 [PSPTO_4915] and PSPTO_RS21305 [PSPTO_4112]) or PSPTO_RS25425 [PSPTO_4919] or (PSPTO_RS21295 [PSPTO_4110] and livM [PSPTO_4917]) or (PSPTO_RS25410 [PSPTO_4916] and livG [PSPTO_4111] and PSPTO_RS15475 [PSPTO_2990]) or (PSPTO_RS25420 [PSPTO_4918] and livH [PSPTO_4109] and PSPTO_RS15470 [PSPTO_2989]).